Organism: Saccharomyces cerevisiae S288C
Source: YMDB

## Metabolites
Coenzyme A; Glycerol 3-phosphate; Pyrophosphate; LPA(16:0/0:0); Cytidine triphosphate; Palmityl-CoA; Dihydroxyacetone phosphate; Cytidine monophosphate; NADPH; NADP; hexadec-2-enoyl-CoA; palmitoyl-CoA; hydron; water; phosphate; PA(16:0/16:1(9Z)); CL(12:0/14:1(9Z)/16:1(11Z)/18:1(11Z)); 1-MLCL(0:0/16:0/16:0/16:0); 2-MLCL(16:0/16:0/16:0/0:0); CDP-DG(12:0/14:1(9Z)); CDP-DG(16:1(11Z)/18:1(11Z)); PA(12:0/14:1(9Z)); PGP(16:0/16:0); PG(16:0/16:0); Glycerone phosphate

Pathway: Cardiolipin Biosynthesis CL(12:0/14:1(9Z)/16:1(11Z)/18:1(11Z)) (PW006659)